bin28.mdl (vicru93/Community-scale-metabolic-modelling-in-AD): Fatty acid elongation
Organism: an organism or community that the file does not name
12 reactions and 5 genes.
The model file names no subsystems; reactions are grouped by the subsystem or pathway that their identifiers have in BiGG, VMH, KEGG or MetaCyc, so a group may be only a fragment of its pathway.

1. Hexanoyl-CoA:acetyl-CoA C-acyltransferase (rxn03248_c0), EC 2.3.1.16
   CoA + 3-Oxooctanoyl-CoA => Acetyl-CoA + Hexanoyl-CoA  (cytosol)
   Genes: bin28.fa_assembly.RAST.CDS.1611 and bin28.fa_assembly.RAST.CDS.1119 and bin28.fa_assembly.RAST.CDS.1119_mRNA
   Rhea 31206; KEGG R04747; MetaNetX MNXR109092

2. butanoyl-CoA:acetyl-CoA C-butanoyltransferase (rxn00874_c0), EC 2.3.1.9, 2.3.1.16
   Acetyl-CoA + Butyryl-CoA <=> CoA + 3-Oxohexanoyl-CoA  (cytosol)
   Genes: (bin28.fa_assembly.RAST.CDS.1611 and bin28.fa_assembly.RAST.CDS.1119 and bin28.fa_assembly.RAST.CDS.1119_mRNA) or bin28.fa_assembly.RAST.CDS.1611
   Rhea 31114; KEGG R01177; MetaNetX MNXR95196

3. (S)-Hydroxydecanoyl-CoA hydro-lyase (rxn03245_c0), EC 4.2.1.74, 4.2.1.17
   (S)-Hydroxydecanoyl-CoA <=> H2O + (2E)-Decenoyl-CoA  (cytosol)
   Genes: bin28.fa_assembly.RAST.CDS.1116 and bin28.fa_assembly.RAST.CDS.1116_mRNA
   Rhea 31194; KEGG R04744; MetaNetX MNXR97889

4. (S)-3-Hydroxydodecanoyl-CoA hydro-lyase (rxn02911_c0), EC 4.2.1.74, 4.2.1.17
   (S)-3-Hydroxydodecanoyl-CoA <=> H2O + (2E)-Dodecenoyl-CoA  (cytosol)
   Genes: bin28.fa_assembly.RAST.CDS.1116 and bin28.fa_assembly.RAST.CDS.1116_mRNA
   Rhea 31078; KEGG R04170; MetaNetX MNXR97890

5. (S)-3-Hydroxyhexadecanoyl-CoA hydro-lyase (rxn03240_c0), EC 4.2.1.74, 4.2.1.17
   (S)-3-Hydroxyhexadecanoyl-CoA <=> H2O + (2E)-Hexadecenoyl-CoA  (cytosol)
   Genes: bin28.fa_assembly.RAST.CDS.1116 and bin28.fa_assembly.RAST.CDS.1116_mRNA
   Rhea 31166; KEGG R04738; MetaNetX MNXR97892

6. Octanoyl-CoA:acetyl-CoA C-acyltransferase (rxn02680_c0), EC 2.3.1.16
   CoA + 3-Oxodecanoyl-CoA => Acetyl-CoA + Octanoyl-CoA  (cytosol)
   Genes: bin28.fa_assembly.RAST.CDS.1611 and bin28.fa_assembly.RAST.CDS.1119 and bin28.fa_assembly.RAST.CDS.1119_mRNA
   Rhea 31090; KEGG R03778; MetaNetX MNXR95198

7. myristoyl-CoA:acetylCoA C-myristoyltransferase (rxn02804_c0), EC 2.3.1.155, 2.3.1.16
   CoA + 3-Oxopalmitoyl-CoA => Acetyl-CoA + Myristoyl-CoA  (cytosol)
   Genes: bin28.fa_assembly.RAST.CDS.1611 and bin28.fa_assembly.RAST.CDS.1119 and bin28.fa_assembly.RAST.CDS.1119_mRNA
   Rhea 18164, 18163; KEGG R03991; MetaNetX MNXR95203

8. (S)-Hydroxyoctanoyl-CoA hydro-lyase (rxn03247_c0), EC 4.2.1.74, 4.2.1.17
   (S)-Hydroxyoctanoyl-CoA <=> H2O + (2E)-Octenoyl-CoA  (cytosol)
   Genes: bin28.fa_assembly.RAST.CDS.1116 and bin28.fa_assembly.RAST.CDS.1116_mRNA
   Rhea 31202; KEGG R04746; MetaNetX MNXR97888

9. Decanoyl-CoA:acetyl-CoA C-acyltransferase (rxn03243_c0), EC 2.3.1.16
   CoA + 3-Oxododecanoyl-CoA => Acetyl-CoA + Decanoyl-CoA  (cytosol)
   Genes: bin28.fa_assembly.RAST.CDS.1611 and bin28.fa_assembly.RAST.CDS.1119 and bin28.fa_assembly.RAST.CDS.1119_mRNA
   Rhea 31186; KEGG R04742; MetaNetX MNXR95200

10. (S)-3-Hydroxytetradecanoyl-CoA hydro-lyase (rxn03241_c0), EC 4.2.1.74, 4.2.1.17
   (S)-3-Hydroxytetradecanoyl-CoA <=> H2O + (2E)-Tetradecenoyl-CoA  (cytosol)
   Genes: bin28.fa_assembly.RAST.CDS.1116 and bin28.fa_assembly.RAST.CDS.1116_mRNA
   Rhea 31174; KEGG R04740; MetaNetX MNXR97891

11. (S)-Hydroxyhexanoyl-CoA hydro-lyase (rxn03250_c0), EC 4.2.1.-, 4.2.1.74, 4.2.1.17
   (S)-Hydroxyhexanoyl-CoA <=> H2O + (2E)-Hexenoyl-CoA  (cytosol)
   Genes: bin28.fa_assembly.RAST.CDS.1116 and bin28.fa_assembly.RAST.CDS.1116_mRNA
   Rhea 30550; KEGG R04749; MetaNetX MNXR97886

12. Lauroyl-CoA:acetyl-CoA C-acyltransferase (rxn06510_c0), EC 2.3.1.16
   CoA + 3-Oxotetradecanoyl-CoA => Acetyl-CoA + Lauroyl-CoA  (cytosol)
   Genes: bin28.fa_assembly.RAST.CDS.1611 and bin28.fa_assembly.RAST.CDS.1119 and bin28.fa_assembly.RAST.CDS.1119_mRNA
   Rhea 31094; KEGG R03858; MetaNetX MNXR95201